One subsystem of Clostridioides difficile 630_GCF_000009205.2.seed (wupeng1998/PEAR), a genome-scale metabolic model of Clostridioides difficile 630: 9 reactions and 41 genes.
The model file names no subsystems; reactions are grouped by the subsystem or pathway that their identifiers have in BiGG, VMH, KEGG or MetaCyc, so a group may be only a fragment of its pathway.

- UDP-glucose <=> UDP-galactose in the cytosol. UDPglucose 4-epimerase (EC 5.1.3.2), encoded by WP_011861656.1.
- UDP-glucose + D-Galactose 1-phosphate <=> UDP-galactose + Glucose-1-phosphate in the cytosol. UDPglucose:alpha-D-galactose-1-phosphate uridylyltransferase (EC 2.7.7.12), encoded by galT [WP_003438360.1].
- H2O + Sucrose => D-Glucose + D-Fructose in the cytosol. sucrose glucohydrolase (EC 3.2.1.10, 3.2.1.20, 3.2.1.48), encoded by WP_009896953.1.
- Dulcose + Protein N-pros-phosphohistidine <=> Galactitol 1-phosphate + Protein histidine in the cytosol. Protein-N(pai)-phosphohistidine:sugar N(pai)-phosphotransferase (EC 2.7.1.69), encoded by KNZ77_RS14875 [WP_003422575.1] or KNZ77_RS18290 [WP_003435756.1] or KNZ77_RS15045 [WP_009898113.1] or KNZ77_RS12645 [WP_004454881.1] or KNZ77_RS17335 [WP_003421322.1] or KNZ77_RS12575 [WP_004454867.1] or KNZ77_RS12640 [WP_009897772.1] or WP_021362057.1 or WP_009897677.1 or WP_011862017.1 or WP_003431315.1 or KNZ77_RS14880 [WP_003431991.1] or WP_011860670.1 or WP_009903255.1 or KNZ77_RS17340 [WP_003421329.1] or KNZ77_RS00500 [WP_004453958.1] or KNZ77_RS05400 [WP_003428537.1] or KNZ77_RS11415 [WP_003430711.1] or WP_011861509.1 or WP_011861972.1 or KNZ77_RS14870 [WP_009891322.1] or WP_009893660.1 or WP_009897455.1 or WP_011861525.1 or KNZ77_RS00505 [WP_009887822.1] or WP_011861526.1 or KNZ77_RS00495 [WP_009892531.1] or WP_009890480.1.
- NAD + Galactitol 1-phosphate <=> NADH + H+ + D-Tagatose 6-phosphate in the cytosol. Galactitol-1-phosphate:NAD oxidoreductase (EC 1.1.1.-, 1.1.1.251), encoded by WP_004454628.1 or WP_011861524.1 or WP_011860836.1 or WP_011861508.1.
- ATP + D-Tagatose 6-phosphate => ADP + H+ + D-Tagatose 1,6-biphosphate in the cytosol. ATP:D-tagatose-6-phosphate 1-phosphotransferase (EC 2.7.1.11, 2.7.1.144, 2.7.1.56), encoded by pfkA [WP_003429132.1] or WP_011861975.1.
- D-Tagatose 1,6-biphosphate <=> Glycerone-phosphate + Glyceraldehyde3-phosphate in the cytosol. D-tagatose 1,6-bisphosphate D-glyceraldehyde-3-phosphate-lyase (glycerone-phosphate-forming) (EC 4.1.2.40), encoded by WP_011861804.1 or KNZ77_RS17355 [WP_009898685.1].
- UTP + D-Galactose 1-phosphate => PPi + UDP-galactose in the cytosol. UTP:alpha-D-galactose-1-phosphate uridylyltransferase (EC 2.7.7.10), encoded by galT [WP_003438360.1].
- H2O + N-Acetyl-D-galactosamine 6-phosphate <=> Acetate + D-Galactosamine 6-phosphate in the cytosol. N-Acetyl-D-galactosamine 6-phosphate amidohydrolase (EC 3.5.1.25), encoded by WP_009903776.1 or WP_011861065.1.

Genes: pfkA, WP_011861975.1, WP_011861656.1, WP_011861804.1, KNZ77_RS17355, WP_009896953.1, KNZ77_RS14875, KNZ77_RS18290, KNZ77_RS15045, KNZ77_RS12645, KNZ77_RS17335, KNZ77_RS12575, KNZ77_RS12640, WP_021362057.1, WP_009897677.1, WP_011862017.1, WP_003431315.1, KNZ77_RS14880, WP_011860670.1, WP_009903255.1, KNZ77_RS17340, KNZ77_RS00500, KNZ77_RS05400, KNZ77_RS11415, WP_011861509.1, WP_011861972.1, KNZ77_RS14870, WP_009893660.1, WP_009897455.1, WP_011861525.1, KNZ77_RS00505, WP_011861526.1, KNZ77_RS00495, WP_009890480.1, WP_004454628.1, WP_011861524.1, WP_011860836.1, WP_011861508.1, galT, WP_009903776.1, WP_011861065.1

Subsystem: Galactose metabolism